Miscellaneous in Enterococcus faecalis ERV41
Subsystem of AGORA2 Enterococcus faecalis ERV41, a genome-scale metabolic model of Enterococcus faecalis ERV41, version 2.01. It holds 13 reactions and 19 genes.

- Amide + H2O <-> R total + Ammonium in the cytosol. Amide hydrolase, encoded by HMPREF1334_RS18260 or HMPREF1334_RS14700.
- 2,3-bisphosphonato-D-glycerate(5-) + ATP + H+ <-> ADP + Cyclic 2,3-bisphospho-D-glycerate + phosphate in the cytosol. cyclic 2,3-diphosphoglycerate synthase, encoded by HMPREF1334_RS19400 or WP_002367570.1.
- L-arginine + Glyceraldehyde 3-phosphate <-> H+ + L-N2-(2-Carboxyethyl)arginine + phosphate in the cytosol. D-Glyceraldehyde 3-phosphate phosphatase, encoded by WP_002357969.1 or WP_002356562.1 or HMPREF1334_RS12890 or HMPREF1334_RS18135.
- CO2 + H2O <-> H+ + Bicarbonate in the cytosol. Carboxylic Acid Dissociation (EC 4.2.1.1), encoded by WP_002381850.1. MetaNetX MNXR2856.
- tRNA-Containing-N7-Methylguanine + S-Adenosyl-L-homocysteine + H+ <-> tRNA-Guanine + S-Adenosyl-L-methionine in the cytosol. S-Adenosyl-L-Methionine:tRNA Guanine N7-Methyltransferase; (EC 2.1.1.33), encoded by WP_002387062.1. Rhea 42711; KEGG R00600.
- 2-Hydroxymethylnaphthalene + NAD+ <-> 2-Naphthaldehyde + H+ + NADH in the cytosol. alcohol:NAD+ oxidoreductase, encoded by HMPREF1334_RS08965 or HMPREF1334_RS04140 or WP_002382342.1 or HMPREF1334_RS09860 or WP_002359028.1.
- 1-Hydroxymethylnaphthalene + NAD+ <-> 1-Naphthaldehyde + H+ + NADH in the cytosol. alcohol:NAD+ oxidoreductase, encoded by HMPREF1334_RS04140 or HMPREF1334_RS08965 or HMPREF1334_RS09860 or WP_002382342.1 or WP_002359028.1.
- Primary alcohol + NAD+ <-> Aldehyde + H+ + NADH in the cytosol. primary_alcohol:NAD+ oxidoreductase, encoded by HMPREF1334_RS09860 or WP_002382342.1 or HMPREF1334_RS04140 or HMPREF1334_RS08965 or WP_002359028.1.
- [Acetyl-CoA carboxylase] phosphate + H2O <-> [Acetyl-CoA carboxylase] + H+ + phosphate in the cytosol. [Acetyl-CoA carboxylase] phosphate phosphohydrolase, encoded by WP_002383276.1.
- Hydrogen peroxide + methanol -> formaldehyde + 2 H2O in the cytosol. Peroxidase (Multiple Substrates) (EC 1.11.1.21, 1.11.1.6, 1.11.1.7), encoded by WP_002379460.1 or HMPREF1334_RS10035. Rhea 30694; KEGG R00602; MetaNetX MNXR103159.
- Secondary alcohol + NAD+ <-> H+ + Ketone + NADH in the cytosol. Secondary_alcohol:NAD+ oxidoreductase, encoded by HMPREF1334_RS08965 or HMPREF1334_RS04140 or WP_002382342.1 or HMPREF1334_RS09860 or WP_002359028.1.
- D-tagatofuranose 6-phosphate(2-) + CTP <-> D-tagatofuranose 1,6-bisphosphate(4-) + CDP + H+ in the cytosol. CTP:D-Tagatose 6-Phosphate 1-Phosphotransferase, encoded by HMPREF1334_RS05435. MetaNetX MNXR105355.
- D-tagatofuranose 6-phosphate(2-) + ITP(3-) <-> D-tagatofuranose 1,6-bisphosphate(4-) + H+ + IDP(3-) in the cytosol. ITP:D-Tagatose 6-Phosphate 1-Phosphotransferase, encoded by HMPREF1334_RS05435. MetaNetX MNXR105356.

Genes: HMPREF1334_RS18260, HMPREF1334_RS14700, HMPREF1334_RS19400, WP_002367570.1, WP_002357969.1, WP_002356562.1, HMPREF1334_RS12890, HMPREF1334_RS18135, WP_002381850.1, WP_002387062.1, HMPREF1334_RS08965, HMPREF1334_RS04140, WP_002382342.1, HMPREF1334_RS09860, WP_002359028.1, WP_002383276.1, WP_002379460.1, HMPREF1334_RS10035, HMPREF1334_RS05435